Monobactam biosynthesis in Lactiplantibacillus plantarum WCFS1
Subsystem of model_lplantarum_diamond (BioSystemsUM/merlinv4_paper), a genome-scale metabolic model of Lactiplantibacillus plantarum WCFS1. It holds 6 reactions and 6 genes.

reaction | equation | compartment | EC | gene rule | PMID
2,3,4,5-Tetrahydrodipicolinate + Acetyl-CoA + H2O <=> N-Acetyl-L-2-amino-6-oxopimelate + CoA | H2O + 2,3,4,5-Tetrahydrodipicolinate + Acetyl-CoA <-> N-Acetyl-L-2-amino-6-oxopimelate + CoA | inside | 2.3.1.89 | lp_2264 | -
2,3,4,5-Tetrahydrodipicolinate + NADP+ + H2O <=> (2S,4S)-4-Hydroxy-2,3,4,5-tetrahydrodipicolinate + NADPH + H+ | H2O + 2,3,4,5-Tetrahydrodipicolinate + NADP+ <-> H+ + NADPH + (2S,4S)-4-Hydroxy-2,3,4,5-tetrahydrodipicolinate | inside | 1.17.1.8 | lp_1874 | -
2,3,4,5-Tetrahydrodipicolinate + NAD+ + H2O <=> (2S,4S)-4-Hydroxy-2,3,4,5-tetrahydrodipicolinate + NADH + H+ | H2O + 2,3,4,5-Tetrahydrodipicolinate + NAD+ <-> H+ + NADH + (2S,4S)-4-Hydroxy-2,3,4,5-tetrahydrodipicolinate | inside | 1.17.1.8 | lp_1874 | -
L-Aspartate 4-semialdehyde + Pyruvate <=> (2S,4S)-4-Hydroxy-2,3,4,5-tetrahydrodipicolinate + H2O | L-Aspartate 4-semialdehyde + Pyruvate <-> H2O + (2S,4S)-4-Hydroxy-2,3,4,5-tetrahydrodipicolinate | inside | 4.3.3.7 | lp_2685 or lp_2123 | -
ATP + L-Aspartate <=> ADP + 4-Phospho-L-aspartate | L-Aspartate + ATP <-> ADP + 4-Phospho-L-aspartate | inside | 2.7.2.4 | lp_0979 | -
ATP + Sulfate <=> Diphosphate + Adenylyl sulfate | ATP + Sulfate <-> Diphosphate + Adenylyl sulfate | inside | 2.7.7.4 | lp_1378 | -

Genes: lp_2264, lp_1874, lp_0979, lp_1378, lp_2685, lp_2123